Fructose and mannose metabolism in Escherichia coli O157 H7 str TW14359
Subsystem of AGORA2 Escherichia coli O157 H7 str TW14359, a genome-scale metabolic model of Escherichia coli O157 H7 str TW14359, version 2.01. It holds 19 reactions and 22 genes.

1. D-Fructose 1-Phosphate D-Glyceraldehyde-3-Phosphate-Lyase (FBA2), EC 4.1.2.13
   D-Fructose 1-phosphate <=> Dihydroxyacetone phosphate + D-Glyceraldehyde  (cytosol)
   Genes: ECSP_RS20225

2. L-fuculose 1-phosphate aldolase (FCLPA), EC 4.1.2.17
   L-Fuculose 1-phosphate <=> Dihydroxyacetone phosphate + (S)-lactaldehyde  (cytosol)
   Genes: ECSP_RS19485

3. Rhamnulose-1-phosphate aldolase (RMPA), EC 4.1.2.19
   L-Rhamnulose 1-phosphate <=> Dihydroxyacetone phosphate + (S)-lactaldehyde  (cytosol)
   Genes: ECSP_RS25790

4. L-fucose isomerase (FCI), EC 5.3.1.25
   L-fucose <=> L-fuculose  (cytosol)
   Genes: ECSP_RS19495

5. L-fuculokinase (FCLK), EC 2.7.1.51
   ATP + L-fuculose => ADP + L-Fuculose 1-phosphate + H+  (cytosol)
   Genes: ECSP_RS19500

6. Hexokinase (D-Mannose:ATP) (HEX4), EC 2.7.1.1, 2.7.1.7
   ATP + D-Mannose => ADP + H+ + D-Mannose 6-phosphate  (cytosol)

7. Mannose-6-Phosphate Isomerase (MAN6PI), EC 5.3.1.8
   D-Mannose 6-phosphate <=> D-Fructose 6-phosphate  (cytosol)
   Genes: ECSP_RS14480 or ECSP_RS14570 or ECSP_RS11340

8. mannitol-1-phosphate 5-dehydrogenase (M1PD), EC 1.1.1.17
   D-Mannitol 1-phosphate + NAD+ <=> D-Fructose 6-phosphate + H+ + NADH  (cytosol)
   Genes: ECSP_RS23855

9. sorbitol-6-phosphate dehydrogenase (SBTPD), EC 1.1.1.140
   NAD+ + D-Sorbitol 6-phosphate <=> D-Fructose 6-phosphate + H+ + NADH  (cytosol)
   Genes: ECSP_RS26485 or ECSP_RS18985

10. Phosphomannomutase (PMANM), EC 5.4.2.8
   D-Mannose 1-phosphate <=> D-Mannose 6-phosphate  (cytosol)
   Genes: ECSP_RS14565 or ECSP_RS14475

11. Mannose-1-Phosphate Guanylyltransferase (GDP) (MAN1PT2), EC 2.7.7.22
   GDP + H+ + D-Mannose 1-phosphate => GDP-alpha-D-mannose(2-) + phosphate  (cytosol)
   Genes: ECSP_RS14570 or ECSP_RS14480

12. GDP-D-Mannose Dehydratase (GMAND), EC 4.2.1.47
   GDP-alpha-D-mannose(2-) => GDP-4-dehydro-6-deoxy-alpha-D-mannose(2-) + H2O  (cytosol)
   Genes: ECSP_RS14590 or ECSP_RS14495

13. GDP-L-Fucose Synthase (GFUCS), EC 1.1.1.271
   GDP-4-dehydro-6-deoxy-alpha-D-mannose(2-) + H+ + NADPH => GDP-L-fucose(2-) + NADP+  (cytosol)
   Genes: ECSP_RS14585 or ECSP_RS14490

14. Alpha-galactosidase (EC 3.2.1.22) (MANA4)
   H2O + mannotriose (beta-1,4) <=> D-Galactose + Melibiose  (cytosol)
   Genes: ECSP_RS27110

15. L-rhamnose isomerase (RMI), EC 5.3.1.14
   L-Rhamnose <=> L-Rhamnulose  (cytosol)
   Genes: ECSP_RS25795

16. rhamnulokinase (RMK), EC 2.7.1.5
   ATP + L-Rhamnulose => ADP + H+ + L-Rhamnulose 1-phosphate  (cytosol)
   Genes: ECSP_RS25800

17. L-sorbose 1-phosphate reductase (SRBL1PR), EC 1.1.1.-
   NADPH + L-Sorbose 1-phosphate <=> NADP+ + D-Sorbitol 6-phosphate  (cytosol)
   Genes: ECSP_RS26460

18. xylose isomerase (XYLI2), EC 5.3.1.5
   D-glucose <=> D-Fructose  (cytosol)
   Genes: ECSP_RS23705

19. Hexokinase (D-Fructose:ATP) (HEX7), EC 2.7.1.1, 2.7.1.4
   ATP + D-Fructose => ADP + D-Fructose 6-phosphate + H+  (cytosol)